Transport in an organism or community that the file does not name
Subsystem of iEC55989_1330 (pascalaldo/bigg_models_data), a genome-scale metabolic model of an organism or community that the file does not name. It holds 26 reactions and 23 genes.
The model file names no subsystems; reactions are grouped by the subsystem or pathway that their identifiers have in BiGG, VMH, KEGG or MetaCyc, so a group may be only a fragment of its pathway.

1. adenosine transport in via proton symport, reversible (periplasm) (ADNt2rpp)
   Adenosine [periplasm] + H+ [periplasm] <=> Adenosine [cytosol] + H+ [cytosol]
   Genes: EC55989_2695

2. D-lactate transport via diffusion (extracellular to periplasm) (D-LACtex)
   D-Lactate [extracellular space] <=> D-Lactate [periplasm]
   Genes: EC55989_0265 or EC55989_0978 or EC55989_1512 or EC55989_2470

3. D-lactate transport via proton symport (periplasm) (D-LACt2pp)
   H+ [periplasm] + D-Lactate [periplasm] <=> H+ [cytosol] + D-Lactate [cytosol]
   Genes: EC55989_3384

4. DsbA protein reoxidation reaction (aerobic) (DSBAO1)
   periplasmic protein disulfide isomerase I (reduced) [periplasm] + Ubiquinone-8 [cytosol] => periplasmic protein disulfide isomerase I (oxidized) [periplasm] + Ubiquinol-8 [cytosol]
   Genes: EC55989_4336 and EC55989_1280

5. DsbA protein reoxidation reaction (anaerobic) (DSBAO2)
   periplasmic protein disulfide isomerase I (reduced) [periplasm] + Menaquinone 8 [cytosol] => periplasmic protein disulfide isomerase I (oxidized) [periplasm] + Menaquinol 8 [cytosol]
   Genes: EC55989_4336 and EC55989_1280

6. D-glucose transport via diffusion (extracellular to periplasm) irreversible (GLCtexi)
   D-Glucose [extracellular space] => D-Glucose [periplasm]
   Genes: EC55989_4527

7. inosine transport in via proton symport, reversible (periplasm) (INSt2rpp)
   H+ [periplasm] + Inosine [periplasm] <=> H+ [cytosol] + Inosine [cytosol]
   Genes: EC55989_2695

8. L-lactate transport via diffusion (extracellular to periplasm) (L-LACtex)
   L-Lactate [extracellular space] <=> L-Lactate [periplasm]
   Genes: EC55989_0978 or EC55989_1512 or EC55989_2470 or EC55989_0265

9. L-lactate reversible transport via proton symport (periplasm) (L-LACt2rpp)
   H+ [periplasm] + L-Lactate [periplasm] <=> H+ [cytosol] + L-Lactate [cytosol]
   Genes: EC55989_3384

10. Enterobactin secretion (ENTERtex)
   Enterochelin [periplasm] + H+ [periplasm] => Enterochelin [extracellular space] + H+ [cytosol]
   Genes: EC55989_3451

11. Octadecenoate transport via proton symport (OCDCEAt2pp)
   H+ [periplasm] + octadecenoate (n-C18:1) [periplasm] => H+ [cytosol] + octadecenoate (n-C18:1) [cytosol]
   Genes: EC55989_2590

12. betaine (glycine betaine) transport in/out via proton symport (GLYBt6pp)
   Glycine betaine [periplasm] + H+ [periplasm] <=> Glycine betaine [cytosol] + H+ [cytosol]
   Genes: EC55989_4601

13. Hexadecanoate transport via proton symport (HDCAt2pp)
   H+ [periplasm] + Hexadecanoate (n-C16:0) [periplasm] => H+ [cytosol] + Hexadecanoate (n-C16:0) [cytosol]
   Genes: EC55989_2588

14. 1-deoxy-d-xyluose transport (DXYLUDtex)
   1-deoxy-D-xylulose [extracellular space] <=> 1-deoxy-D-xylulose [periplasm]
   Genes: EC55989_0265 or EC55989_1512 or EC55989_2470

15. Chitobiose transport via PTS (CHITOBpts)
   Chitobiose [periplasm] + Phosphoenolpyruvate [cytosol] => chitobiose-6-phosphate [cytosol] + Pyruvate [cytosol]
   Genes: EC55989_1904 and EC55989_1906 and EC55989_1905 and EC55989_2705 and EC55989_2706 Closed in the default model.

16. Nicotinamide riboside transport (RNAMtpp)
   N-Ribosylnicotinamide [periplasm] => N-Ribosylnicotinamide [cytosol]
   Genes: EC55989_0730

17. Octadecanoate transport via proton symport (OCDCAt2pp)
   H+ [periplasm] + octadecanoate (n-C18:0) [periplasm] => H+ [cytosol] + octadecanoate (n-C18:0) [cytosol]
   Genes: EC55989_2590

18. L-gulonate transport (GULNLtex)
   L-gulonate [extracellular space] <=> L-gulonate [periplasm]
   Genes: EC55989_0265 or EC55989_1512 or EC55989_2470

19. Tetradecanoate transport via proton symport (TTDCAt2pp)
   H+ [periplasm] + tetradecanoate (n-C14:0) [periplasm] => H+ [cytosol] + tetradecanoate (n-C14:0) [cytosol]
   Genes: EC55989_2592

20. Dodecanoate transport via proton symport (DDCAt2pp)
   Dodecanoate (n-C12:0) [periplasm] + H+ [periplasm] => Dodecanoate (n-C12:0) [cytosol] + H+ [cytosol]
   Genes: EC55989_2592

21. myo-inositol transport (INOSTtpp)
   H+ [periplasm] + myo-Inositol [periplasm] => H+ [cytosol] + myo-Inositol [cytosol]

22. tricarballylate transport into periplasm (TCBt2ex)
   tricarballylate [extracellular space] => tricarballylate [periplasm]

23. L-leucine transport in via sodium symport (LEUt4rpp)
   L-Leucine [periplasm] + Sodium [periplasm] <=> L-Leucine [cytosol] + Sodium [cytosol]
   Genes: EC55989_0410

24. 4-hydroxy-L-threonine transport (4HTHRtex)
   4-Hydroxy-L-threonine [extracellular space] <=> 4-Hydroxy-L-threonine [periplasm]
   Genes: EC55989_0265 or EC55989_1512 or EC55989_2470

25. agmatine/putrescine antiporter (periplasm) (AGMPTRCtpp)
   Agmatine [periplasm] + Putrescine [cytosol] <=> Agmatine [cytosol] + Putrescine [periplasm]
   Genes: EC55989_0567

26. cellobiose transport via PEP:Pyr PTS (CELLBpts)
   cellobiose [extracellular space] + Phosphoenolpyruvate [cytosol] => 6-Phospho-beta-D-glucosyl-(1,4)-D-glucose [cytosol] + Pyruvate [periplasm]
   Genes: EC55989_1672

Genes: EC55989_2695, EC55989_3384, EC55989_0265, EC55989_0978, EC55989_1512, EC55989_2470, EC55989_4336, EC55989_1280, EC55989_4527, EC55989_3451, EC55989_2590, EC55989_4601, EC55989_2588, EC55989_1904, EC55989_1906, EC55989_1905, EC55989_2705, EC55989_2706, EC55989_0730, EC55989_2592, EC55989_0410, EC55989_0567, EC55989_1672